# Fatty acid metabolism - Enterobacteriaceae bacterium S05
KEGG pathway ebu01212
Organism: Enterobacteriaceae bacterium S05 (Prokaryotes > Bacteria > Enterobacteria > unclassified Enterobacteriaceae)
Genes are placed on KEGG's reference pathway by orthology. The organism may not use every step.
Class: Pathway map

Fatty acid biosynthesis, elongation (module M00083, complete in this genome)
1. Acetyl-[acyl-carrier protein] + Malonyl-[acyl-carrier protein] => Acetoacetyl-[acp]. Acetyl-[acyl-carrier protein] + Malonyl-[acyl-carrier protein] <=> Acetoacetyl-[acp] + CO2 + Acyl-carrier protein (R04355, EC 2.3.1.179, 2.3.1.41). Catalysed by 3-oxoacyl-[acyl-carrier-protein] synthase I: CUC76_16995, CUC76_22800; 3-oxoacyl-[acyl-carrier-protein] synthase II: fabF (CUC76_02250), CUC76_05765, CUC76_16980.
2. Acetoacetyl-[acp] => (3R)-3-Hydroxybutanoyl-[acyl-carrier protein]. (3R)-3-Hydroxybutanoyl-[acyl-carrier protein] + NADP+ <=> Acetoacetyl-[acp] + NADPH + H+ (R04533, EC 1.1.1.100). Catalysed by 3-oxoacyl-[acyl-carrier protein] reductase: CUC76_05775, CUC76_16985, CUC76_21585.
3. (3R)-3-Hydroxybutanoyl-[acyl-carrier protein] => But-2-enoyl-[acyl-carrier protein]. (3R)-3-Hydroxybutanoyl-[acyl-carrier protein] <=> But-2-enoyl-[acyl-carrier protein] + H2O (R04428, EC 4.2.1.59). Catalysed by 3-hydroxyacyl-[acyl-carrier protein] dehydratase / trans-2-decenoyl-[acyl-carrier protein] isomerase: CUC76_06420; 3-hydroxyacyl-[acyl-carrier-protein] dehydratase: fabZ (CUC76_10645).
4. But-2-enoyl-[acyl-carrier protein] => Butyryl-[acp]. Butyryl-[acp] + NAD+ <=> But-2-enoyl-[acyl-carrier protein] + NADH + H+ (R04429, EC 1.3.1.9). Catalysed by enoyl-[acyl-carrier protein] reductase I: CUC76_04265. Alternatively: Butyryl-[acp] + NADP+ <=> But-2-enoyl-[acyl-carrier protein] + NADPH + H+ (R04430, EC 1.3.1.10). Catalysed by enoyl-[acyl-carrier protein] reductase I: CUC76_04265.
5. Butyryl-[acp] + Malonyl-[acyl-carrier protein] => 3-Oxohexanoyl-[acp]. Butyryl-[acp] + Malonyl-[acyl-carrier protein] <=> 3-Oxohexanoyl-[acp] + CO2 + Acyl-carrier protein (R04952, EC 2.3.1.179, 2.3.1.41). Catalysed by 3-oxoacyl-[acyl-carrier-protein] synthase I: CUC76_16995, CUC76_22800; 3-oxoacyl-[acyl-carrier-protein] synthase II: fabF, CUC76_05765, CUC76_16980.
6. 3-Oxohexanoyl-[acp] => (3R)-3-Hydroxyhexanoyl-[acyl-carrier protein]. (3R)-3-Hydroxyhexanoyl-[acyl-carrier protein] + NADP+ <=> 3-Oxohexanoyl-[acp] + NADPH + H+ (R04953, EC 1.1.1.100). Catalysed by 3-oxoacyl-[acyl-carrier protein] reductase: CUC76_05775, CUC76_16985, CUC76_21585.
7. (3R)-3-Hydroxyhexanoyl-[acyl-carrier protein] => trans-Hex-2-enoyl-[acp]. (3R)-3-Hydroxyhexanoyl-[acyl-carrier protein] <=> trans-Hex-2-enoyl-[acp] + H2O (R04954, EC 4.2.1.59). Catalysed by 3-hydroxyacyl-[acyl-carrier protein] dehydratase / trans-2-decenoyl-[acyl-carrier protein] isomerase: CUC76_06420; 3-hydroxyacyl-[acyl-carrier-protein] dehydratase: fabZ.
8. trans-Hex-2-enoyl-[acp] => Hexanoyl-[acp]. Hexanoyl-[acp] + NAD+ <=> trans-Hex-2-enoyl-[acp] + NADH + H+ (R04955, EC 1.3.1.9). Catalysed by enoyl-[acyl-carrier protein] reductase I: CUC76_04265. Alternatively: Hexanoyl-[acp] + NADP+ <=> trans-Hex-2-enoyl-[acp] + NADPH + H+ (R04956, EC 1.3.1.10). Catalysed by enoyl-[acyl-carrier protein] reductase I: CUC76_04265.
9. Hexanoyl-[acp] + Malonyl-[acyl-carrier protein] => 3-Oxooctanoyl-[acp]. Hexanoyl-[acp] + Malonyl-[acyl-carrier protein] <=> 3-Oxooctanoyl-[acp] + CO2 + Acyl-carrier protein (R04957, EC 2.3.1.179, 2.3.1.41). Catalysed by 3-oxoacyl-[acyl-carrier-protein] synthase I: CUC76_16995, CUC76_22800; 3-oxoacyl-[acyl-carrier-protein] synthase II: fabF, CUC76_05765, CUC76_16980.
10. 3-Oxooctanoyl-[acp] => (3R)-3-Hydroxyoctanoyl-[acyl-carrier protein]. (3R)-3-Hydroxyoctanoyl-[acyl-carrier protein] + NADP+ <=> 3-Oxooctanoyl-[acp] + NADPH + H+ (R04536, EC 1.1.1.100). Catalysed by 3-oxoacyl-[acyl-carrier protein] reductase: CUC76_05775, CUC76_16985, CUC76_21585.
11. (3R)-3-Hydroxyoctanoyl-[acyl-carrier protein] => trans-Oct-2-enoyl-[acp]. (3R)-3-Hydroxyoctanoyl-[acyl-carrier protein] <=> trans-Oct-2-enoyl-[acp] + H2O (R04537, EC 4.2.1.59). Catalysed by 3-hydroxyacyl-[acyl-carrier protein] dehydratase / trans-2-decenoyl-[acyl-carrier protein] isomerase: CUC76_06420; 3-hydroxyacyl-[acyl-carrier-protein] dehydratase: fabZ.
12. trans-Oct-2-enoyl-[acp] => Octanoyl-[acp]. Octanoyl-[acp] + NAD+ <=> trans-Oct-2-enoyl-[acp] + NADH + H+ (R04958, EC 1.3.1.9). Catalysed by enoyl-[acyl-carrier protein] reductase I: CUC76_04265. Alternatively: Octanoyl-[acp] + NADP+ <=> trans-Oct-2-enoyl-[acp] + NADPH + H+ (R04959, EC 1.3.1.10). Catalysed by enoyl-[acyl-carrier protein] reductase I: CUC76_04265.
13. Octanoyl-[acp] + Malonyl-[acyl-carrier protein] => 3-Oxodecanoyl-[acp]. Octanoyl-[acp] + Malonyl-[acyl-carrier protein] <=> 3-Oxodecanoyl-[acp] + CO2 + Acyl-carrier protein (R04960, EC 2.3.1.179, 2.3.1.41). Catalysed by 3-oxoacyl-[acyl-carrier-protein] synthase I: CUC76_16995, CUC76_22800; 3-oxoacyl-[acyl-carrier-protein] synthase II: fabF, CUC76_05765, CUC76_16980.
14. 3-Oxodecanoyl-[acp] => (3R)-3-Hydroxydecanoyl-[acyl-carrier protein]. (3R)-3-Hydroxydecanoyl-[acyl-carrier protein] + NADP+ <=> 3-Oxodecanoyl-[acp] + NADPH (R04534, EC 1.1.1.100). Catalysed by 3-oxoacyl-[acyl-carrier protein] reductase: CUC76_05775, CUC76_16985, CUC76_21585.
15. (3R)-3-Hydroxydecanoyl-[acyl-carrier protein] => trans-Dec-2-enoyl-[acp]. (3R)-3-Hydroxydecanoyl-[acyl-carrier protein] <=> trans-Dec-2-enoyl-[acp] + H2O (R04535, EC 4.2.1.59). Catalysed by 3-hydroxyacyl-[acyl-carrier protein] dehydratase / trans-2-decenoyl-[acyl-carrier protein] isomerase: CUC76_06420; 3-hydroxyacyl-[acyl-carrier-protein] dehydratase: fabZ.
16. trans-Dec-2-enoyl-[acp] => Decanoyl-[acp]. Decanoyl-[acp] + NAD+ <=> trans-Dec-2-enoyl-[acp] + NADH + H+ (R04961, EC 1.3.1.9). Catalysed by enoyl-[acyl-carrier protein] reductase I: CUC76_04265. Alternatively: Decanoyl-[acp] + NADP+ <=> trans-Dec-2-enoyl-[acp] + NADPH + H+ (R04962, EC 1.3.1.10). Catalysed by enoyl-[acyl-carrier protein] reductase I: CUC76_04265.
17. Decanoyl-[acp] + Malonyl-[acyl-carrier protein] => 3-Oxododecanoyl-[acp]. Decanoyl-[acp] + Malonyl-[acyl-carrier protein] <=> 3-Oxododecanoyl-[acp] + CO2 + Acyl-carrier protein (R04963, EC 2.3.1.179, 2.3.1.41). Catalysed by 3-oxoacyl-[acyl-carrier-protein] synthase I: CUC76_16995, CUC76_22800; 3-oxoacyl-[acyl-carrier-protein] synthase II: fabF, CUC76_05765, CUC76_16980.
18. 3-Oxododecanoyl-[acp] => (3R)-3-Hydroxydodecanoyl-[acyl-carrier protein]. (3R)-3-Hydroxydodecanoyl-[acyl-carrier protein] + NADP+ <=> 3-Oxododecanoyl-[acp] + NADPH + H+ (R04964, EC 1.1.1.100). Catalysed by 3-oxoacyl-[acyl-carrier protein] reductase: CUC76_05775, CUC76_16985, CUC76_21585.
19. (3R)-3-Hydroxydodecanoyl-[acyl-carrier protein] => trans-Dodec-2-enoyl-[acp]. (3R)-3-Hydroxydodecanoyl-[acyl-carrier protein] <=> trans-Dodec-2-enoyl-[acp] + H2O (R04965, EC 4.2.1.59). Catalysed by 3-hydroxyacyl-[acyl-carrier protein] dehydratase / trans-2-decenoyl-[acyl-carrier protein] isomerase: CUC76_06420; 3-hydroxyacyl-[acyl-carrier-protein] dehydratase: fabZ.
20. trans-Dodec-2-enoyl-[acp] => Dodecanoyl-[acyl-carrier protein]. Dodecanoyl-[acyl-carrier protein] + NAD+ <=> trans-Dodec-2-enoyl-[acp] + NADH + H+ (R04724, EC 1.3.1.9). Catalysed by enoyl-[acyl-carrier protein] reductase I: CUC76_04265. Alternatively: Dodecanoyl-[acyl-carrier protein] + NADP+ <=> trans-Dodec-2-enoyl-[acp] + NADPH + H+ (R04725, EC 1.3.1.10). Catalysed by enoyl-[acyl-carrier protein] reductase I: CUC76_04265.
21. Dodecanoyl-[acyl-carrier protein] + Malonyl-[acyl-carrier protein] => 3-Oxotetradecanoyl-[acp]. Dodecanoyl-[acyl-carrier protein] + Malonyl-[acyl-carrier protein] <=> 3-Oxotetradecanoyl-[acp] + CO2 + Acyl-carrier protein (R04726, EC 2.3.1.179, 2.3.1.41). Catalysed by 3-oxoacyl-[acyl-carrier-protein] synthase I: CUC76_16995, CUC76_22800; 3-oxoacyl-[acyl-carrier-protein] synthase II: fabF, CUC76_05765, CUC76_16980.
22. 3-Oxotetradecanoyl-[acp] => (3R)-3-Hydroxytetradecanoyl-[acyl-carrier protein]. (3R)-3-Hydroxytetradecanoyl-[acyl-carrier protein] + NADP+ <=> 3-Oxotetradecanoyl-[acp] + NADPH + H+ (R04566, EC 1.1.1.100). Catalysed by 3-oxoacyl-[acyl-carrier protein] reductase: CUC76_05775, CUC76_16985, CUC76_21585.
23. (3R)-3-Hydroxytetradecanoyl-[acyl-carrier protein] => trans-Tetradec-2-enoyl-[acp]. (3R)-3-Hydroxytetradecanoyl-[acyl-carrier protein] <=> trans-Tetradec-2-enoyl-[acp] + H2O (R04568, EC 4.2.1.59). Catalysed by 3-hydroxyacyl-[acyl-carrier protein] dehydratase / trans-2-decenoyl-[acyl-carrier protein] isomerase: CUC76_06420; 3-hydroxyacyl-[acyl-carrier-protein] dehydratase: fabZ.
24. trans-Tetradec-2-enoyl-[acp] => Tetradecanoyl-[acp]. Tetradecanoyl-[acp] + NAD+ <=> trans-Tetradec-2-enoyl-[acp] + NADH + H+ (R04966, EC 1.3.1.9). Catalysed by enoyl-[acyl-carrier protein] reductase I: CUC76_04265. Alternatively: Tetradecanoyl-[acp] + NADP+ <=> trans-Tetradec-2-enoyl-[acp] + NADPH + H+ (R04967, EC 1.3.1.10). Catalysed by enoyl-[acyl-carrier protein] reductase I: CUC76_04265.
25. Tetradecanoyl-[acp] + Malonyl-[acyl-carrier protein] => 3-Oxohexadecanoyl-[acp]. Tetradecanoyl-[acp] + Malonyl-[acyl-carrier protein] <=> 3-Oxohexadecanoyl-[acp] + CO2 + Acyl-carrier protein (R04968, EC 2.3.1.179, 2.3.1.41). Catalysed by 3-oxoacyl-[acyl-carrier-protein] synthase I: CUC76_16995, CUC76_22800; 3-oxoacyl-[acyl-carrier-protein] synthase II: fabF, CUC76_05765, CUC76_16980.
26. 3-Oxohexadecanoyl-[acp] => (3R)-3-Hydroxypalmitoyl-[acyl-carrier protein]. (3R)-3-Hydroxypalmitoyl-[acyl-carrier protein] + NADP+ <=> 3-Oxohexadecanoyl-[acp] + NADPH + H+ (R04543, EC 1.1.1.100). Catalysed by 3-oxoacyl-[acyl-carrier protein] reductase: CUC76_05775, CUC76_16985, CUC76_21585.
27. (3R)-3-Hydroxypalmitoyl-[acyl-carrier protein] => trans-Hexadec-2-enoyl-[acp]. (3R)-3-Hydroxypalmitoyl-[acyl-carrier protein] <=> trans-Hexadec-2-enoyl-[acp] + H2O (R04544, EC 4.2.1.59). Catalysed by 3-hydroxyacyl-[acyl-carrier protein] dehydratase / trans-2-decenoyl-[acyl-carrier protein] isomerase: CUC76_06420; 3-hydroxyacyl-[acyl-carrier-protein] dehydratase: fabZ.
28. trans-Hexadec-2-enoyl-[acp] => Hexadecanoyl-[acp]. Hexadecanoyl-[acp] + NAD+ <=> trans-Hexadec-2-enoyl-[acp] + NADH + H+ (R04969, EC 1.3.1.9). Catalysed by enoyl-[acyl-carrier protein] reductase I: CUC76_04265. Alternatively: Hexadecanoyl-[acp] + NADP+ <=> trans-Hexadec-2-enoyl-[acp] + NADPH + H+ (R04970, EC 1.3.1.10). Catalysed by enoyl-[acyl-carrier protein] reductase I: CUC76_04265.

beta-Oxidation (module M00087, complete in this genome)
1. Palmitoyl-CoA => trans-Hexadec-2-enoyl-CoA. Palmitoyl-CoA + FAD <=> trans-Hexadec-2-enoyl-CoA + FADH2 (R01279, EC 1.3.99.-). Catalysed by acyl-CoA dehydrogenase: fadE (CUC76_10425).
2. trans-Hexadec-2-enoyl-CoA <=> (S)-3-Hydroxyhexadecanoyl-CoA. (S)-3-Hydroxyhexadecanoyl-CoA <=> trans-Hexadec-2-enoyl-CoA + H2O (R04738, EC 4.2.1.17). Catalysed by enoyl-CoA hydratase: CUC76_03680; 3-hydroxyacyl-CoA dehydrogenase / enoyl-CoA hydratase / 3-hydroxybutyryl-CoA epimerase: CUC76_22750; 3-hydroxyacyl-CoA dehydrogenase / enoyl-CoA hydratase / 3-hydroxybutyryl-CoA epimerase / enoyl-CoA isomerase: fadB (CUC76_14410).
3. (S)-3-Hydroxyhexadecanoyl-CoA <=> 3-Oxopalmitoyl-CoA. (S)-3-Hydroxyhexadecanoyl-CoA + NAD+ <=> 3-Oxopalmitoyl-CoA + NADH + H+ (R04737, EC 1.1.1.35). Catalysed by 3-hydroxyacyl-CoA dehydrogenase / enoyl-CoA hydratase / 3-hydroxybutyryl-CoA epimerase: CUC76_22750; 3-hydroxyacyl-CoA dehydrogenase / enoyl-CoA hydratase / 3-hydroxybutyryl-CoA epimerase / enoyl-CoA isomerase: fadB.
4. 3-Oxopalmitoyl-CoA <=> Tetradecanoyl-CoA + Acetyl-CoA. Tetradecanoyl-CoA + Acetyl-CoA <=> CoA + 3-Oxopalmitoyl-CoA (R03991, EC 2.3.1.16). Catalysed by acetyl-CoA acyltransferase: fadA (CUC76_14415), fadI (CUC76_22745).
5. Tetradecanoyl-CoA => trans-Tetradec-2-enoyl-CoA. Tetradecanoyl-CoA + FAD <=> trans-Tetradec-2-enoyl-CoA + FADH2 (R03990, EC 1.3.99.-). Catalysed by acyl-CoA dehydrogenase: fadE.
6. trans-Tetradec-2-enoyl-CoA <=> (S)-3-Hydroxytetradecanoyl-CoA. (S)-3-Hydroxytetradecanoyl-CoA <=> trans-Tetradec-2-enoyl-CoA + H2O (R04740, EC 4.2.1.17). Catalysed by enoyl-CoA hydratase: CUC76_03680; 3-hydroxyacyl-CoA dehydrogenase / enoyl-CoA hydratase / 3-hydroxybutyryl-CoA epimerase: CUC76_22750; 3-hydroxyacyl-CoA dehydrogenase / enoyl-CoA hydratase / 3-hydroxybutyryl-CoA epimerase / enoyl-CoA isomerase: fadB.
7. (S)-3-Hydroxytetradecanoyl-CoA <=> 3-Oxotetradecanoyl-CoA. (S)-3-Hydroxytetradecanoyl-CoA + NAD+ <=> 3-Oxotetradecanoyl-CoA + NADH (R04739, EC 1.1.1.35). Catalysed by 3-hydroxyacyl-CoA dehydrogenase / enoyl-CoA hydratase / 3-hydroxybutyryl-CoA epimerase: CUC76_22750; 3-hydroxyacyl-CoA dehydrogenase / enoyl-CoA hydratase / 3-hydroxybutyryl-CoA epimerase / enoyl-CoA isomerase: fadB.
8. 3-Oxotetradecanoyl-CoA <=> Lauroyl-CoA + Acetyl-CoA. Lauroyl-CoA + Acetyl-CoA <=> CoA + 3-Oxotetradecanoyl-CoA (R03858, EC 2.3.1.16). Catalysed by acetyl-CoA acyltransferase: fadA, fadI.
9. Lauroyl-CoA => 2-trans-Dodecenoyl-CoA. Lauroyl-CoA + FAD <=> 2-trans-Dodecenoyl-CoA + FADH2 (R03857, EC 1.3.99.-). Catalysed by acyl-CoA dehydrogenase: fadE.
10. 2-trans-Dodecenoyl-CoA <=> (S)-3-Hydroxydodecanoyl-CoA. (S)-3-Hydroxydodecanoyl-CoA <=> 2-trans-Dodecenoyl-CoA + H2O (R04170, EC 4.2.1.17). Catalysed by enoyl-CoA hydratase: CUC76_03680; 3-hydroxyacyl-CoA dehydrogenase / enoyl-CoA hydratase / 3-hydroxybutyryl-CoA epimerase: CUC76_22750; 3-hydroxyacyl-CoA dehydrogenase / enoyl-CoA hydratase / 3-hydroxybutyryl-CoA epimerase / enoyl-CoA isomerase: fadB.
11. (S)-3-Hydroxydodecanoyl-CoA <=> 3-Oxododecanoyl-CoA. (S)-3-Hydroxydodecanoyl-CoA + NAD+ <=> 3-Oxododecanoyl-CoA + NADH + H+ (R04741, EC 1.1.1.35). Catalysed by 3-hydroxyacyl-CoA dehydrogenase / enoyl-CoA hydratase / 3-hydroxybutyryl-CoA epimerase: CUC76_22750; 3-hydroxyacyl-CoA dehydrogenase / enoyl-CoA hydratase / 3-hydroxybutyryl-CoA epimerase / enoyl-CoA isomerase: fadB.
12. 3-Oxododecanoyl-CoA <=> Decanoyl-CoA + Acetyl-CoA. Decanoyl-CoA + Acetyl-CoA <=> CoA + 3-Oxododecanoyl-CoA (R04742, EC 2.3.1.16). Catalysed by acetyl-CoA acyltransferase: fadA, fadI.
13. Decanoyl-CoA => trans-Dec-2-enoyl-CoA. Decanoyl-CoA + FAD <=> trans-Dec-2-enoyl-CoA + FADH2 (R04754, EC 1.3.99.-). Catalysed by acyl-CoA dehydrogenase: fadE.
14. trans-Dec-2-enoyl-CoA <=> (S)-Hydroxydecanoyl-CoA. (S)-Hydroxydecanoyl-CoA <=> trans-Dec-2-enoyl-CoA + H2O (R04744, EC 4.2.1.17). Catalysed by enoyl-CoA hydratase: CUC76_03680; 3-hydroxyacyl-CoA dehydrogenase / enoyl-CoA hydratase / 3-hydroxybutyryl-CoA epimerase: CUC76_22750; 3-hydroxyacyl-CoA dehydrogenase / enoyl-CoA hydratase / 3-hydroxybutyryl-CoA epimerase / enoyl-CoA isomerase: fadB.
15. (S)-Hydroxydecanoyl-CoA <=> 3-Oxodecanoyl-CoA. Reaction R04743. No gene is listed for this step.
16. 3-Oxodecanoyl-CoA <=> Octanoyl-CoA + Acetyl-CoA. Octanoyl-CoA + Acetyl-CoA <=> CoA + 3-Oxodecanoyl-CoA (R03778, EC 2.3.1.16). Catalysed by acetyl-CoA acyltransferase: fadA, fadI.
17. Octanoyl-CoA => trans-Oct-2-enoyl-CoA. Octanoyl-CoA + FAD <=> trans-Oct-2-enoyl-CoA + FADH2 (R03777, EC 1.3.99.-). Catalysed by acyl-CoA dehydrogenase: fadE.
18. trans-Oct-2-enoyl-CoA <=> (S)-3-Hydroxyoctanoyl-CoA. (S)-3-Hydroxyoctanoyl-CoA <=> trans-Oct-2-enoyl-CoA + H2O (R04746, EC 4.2.1.17). Catalysed by enoyl-CoA hydratase: CUC76_03680; 3-hydroxyacyl-CoA dehydrogenase / enoyl-CoA hydratase / 3-hydroxybutyryl-CoA epimerase: CUC76_22750; 3-hydroxyacyl-CoA dehydrogenase / enoyl-CoA hydratase / 3-hydroxybutyryl-CoA epimerase / enoyl-CoA isomerase: fadB.
19. (S)-3-Hydroxyoctanoyl-CoA <=> 3-Oxooctanoyl-CoA. (S)-3-Hydroxyoctanoyl-CoA + NAD+ <=> 3-Oxooctanoyl-CoA + NADH + H+ (R04745, EC 1.1.1.35). Catalysed by 3-hydroxyacyl-CoA dehydrogenase / enoyl-CoA hydratase / 3-hydroxybutyryl-CoA epimerase: CUC76_22750; 3-hydroxyacyl-CoA dehydrogenase / enoyl-CoA hydratase / 3-hydroxybutyryl-CoA epimerase / enoyl-CoA isomerase: fadB.
20. 3-Oxooctanoyl-CoA <=> Hexanoyl-CoA + Acetyl-CoA. Hexanoyl-CoA + Acetyl-CoA <=> CoA + 3-Oxooctanoyl-CoA (R04747, EC 2.3.1.16). Catalysed by acetyl-CoA acyltransferase: fadA, fadI.
21. Hexanoyl-CoA => trans-Hex-2-enoyl-CoA. Hexanoyl-CoA + FAD <=> trans-Hex-2-enoyl-CoA + FADH2 (R04751, EC 1.3.99.-). Catalysed by acyl-CoA dehydrogenase: fadE.
22. trans-Hex-2-enoyl-CoA <=> (S)-Hydroxyhexanoyl-CoA. (S)-Hydroxyhexanoyl-CoA <=> trans-Hex-2-enoyl-CoA + H2O (R04749, EC 4.2.1.17). Catalysed by enoyl-CoA hydratase: CUC76_03680; 3-hydroxyacyl-CoA dehydrogenase / enoyl-CoA hydratase / 3-hydroxybutyryl-CoA epimerase: CUC76_22750; 3-hydroxyacyl-CoA dehydrogenase / enoyl-CoA hydratase / 3-hydroxybutyryl-CoA epimerase / enoyl-CoA isomerase: fadB.
23. (S)-Hydroxyhexanoyl-CoA <=> 3-Oxohexanoyl-CoA. (S)-Hydroxyhexanoyl-CoA + NAD+ <=> 3-Oxohexanoyl-CoA + NADH + H+ (R04748, EC 1.1.1.35). Catalysed by 3-hydroxyacyl-CoA dehydrogenase / enoyl-CoA hydratase / 3-hydroxybutyryl-CoA epimerase: CUC76_22750; 3-hydroxyacyl-CoA dehydrogenase / enoyl-CoA hydratase / 3-hydroxybutyryl-CoA epimerase / enoyl-CoA isomerase: fadB.
24. 3-Oxohexanoyl-CoA <=> Butanoyl-CoA + Acetyl-CoA. Acetyl-CoA + Butanoyl-CoA <=> CoA + 3-Oxohexanoyl-CoA (R01177, EC 2.3.1.16, 2.3.1.9). Catalysed by acetyl-CoA C-acetyltransferase: CUC76_00745, CUC76_03570, CUC76_19955; acetyl-CoA acyltransferase: fadA, fadI.
25. Butanoyl-CoA <=> Crotonoyl-CoA. Butanoyl-CoA + FAD <=> FADH2 + Crotonoyl-CoA (R01175, EC 1.3.99.-). Catalysed by acyl-CoA dehydrogenase: fadE.
26. Crotonoyl-CoA <=> (S)-3-Hydroxybutanoyl-CoA. (S)-3-Hydroxybutanoyl-CoA <=> Crotonoyl-CoA + H2O (R03026, EC 4.2.1.17). Catalysed by enoyl-CoA hydratase: CUC76_03680; 3-hydroxyacyl-CoA dehydrogenase / enoyl-CoA hydratase / 3-hydroxybutyryl-CoA epimerase: CUC76_22750; 3-hydroxyacyl-CoA dehydrogenase / enoyl-CoA hydratase / 3-hydroxybutyryl-CoA epimerase / enoyl-CoA isomerase: fadB.
27. (S)-3-Hydroxybutanoyl-CoA <=> Acetoacetyl-CoA. (S)-3-Hydroxybutanoyl-CoA + NAD+ <=> Acetoacetyl-CoA + NADH + H+ (R01975, EC 1.1.1.35). Catalysed by 3-hydroxyacyl-CoA dehydrogenase / enoyl-CoA hydratase / 3-hydroxybutyryl-CoA epimerase: CUC76_22750; 3-hydroxyacyl-CoA dehydrogenase / enoyl-CoA hydratase / 3-hydroxybutyryl-CoA epimerase / enoyl-CoA isomerase: fadB.
28. Acetoacetyl-CoA <=> Acetyl-CoA. 2 Acetyl-CoA <=> CoA + Acetoacetyl-CoA (R00238, EC 2.3.1.16, 2.3.1.9). Catalysed by acetyl-CoA C-acetyltransferase: CUC76_00745, CUC76_03570, CUC76_19955; acetyl-CoA acyltransferase: fadA, fadI.

Fatty acid biosynthesis, initiation (module M00082, complete in this genome)
1. Acetyl-CoA => Malonyl-CoA. ATP + Acetyl-CoA + HCO3- <=> ADP + Orthophosphate + Malonyl-CoA (R00742, EC 6.4.1.2). Catalysed by acetyl-CoA carboxylase, biotin carboxylase subunit: accC (CUC76_17970); acetyl-CoA carboxylase carboxyl transferase subunit alpha: CUC76_10620; acetyl-CoA carboxylase carboxyl transferase subunit beta: CUC76_22835; acetyl-CoA carboxylase biotin carboxyl carrier protein: accB (CUC76_17975).
2. Malonyl-CoA => Malonyl-[acyl-carrier protein]. Malonyl-CoA + Acyl-carrier protein <=> CoA + Malonyl-[acyl-carrier protein] (R01626, EC 2.3.1.39). Catalysed by [acyl-carrier-protein] S-malonyltransferase: fabD (CUC76_05780).
3. From the substrate of step 1: Acetyl-CoA => Acetyl-[acyl-carrier protein]. Reaction R01624. No gene is listed for this step.
4. Acetyl-[acyl-carrier protein] + Malonyl-[acyl-carrier protein] => Acetoacetyl-[acp]. Reaction R04355 (CUC76_16995, CUC76_22800, fabF, CUC76_05765, CUC76_16980), as in step 1 of module M00083.
Alternative to steps 3-4: Acetyl-CoA + Malonyl-[acyl-carrier protein] => Acetoacetyl-[acp]. Acetyl-CoA + Malonyl-[acyl-carrier protein] <=> Acetoacetyl-[acp] + CoA + CO2 (R10707, EC 2.3.1.180). Catalysed by 3-oxoacyl-[acyl-carrier-protein] synthase III: CUC76_05785.

Further reactions
Hexadecanoic acid => Palmitoyl-CoA. ATP + Hexadecanoic acid + CoA <=> AMP + Palmitoyl-CoA + Diphosphate (R01280, EC 6.2.1.3). Catalysed by long-chain-fatty-acid---CoA ligase: CUC76_24950.
Hexadecanoyl-[acp] => 3-Oxostearoyl-[acp]. Hexadecanoyl-[acp] + Malonyl-[acyl-carrier protein] <=> 3-Oxostearoyl-[acp] + Acyl-carrier protein + CO2 (R07762, EC 2.3.1.179, 2.3.1.41). Catalysed by 3-oxoacyl-[acyl-carrier-protein] synthase I: CUC76_16995, CUC76_22800; 3-oxoacyl-[acyl-carrier-protein] synthase II: fabF, CUC76_05765, CUC76_16980.
3-Oxostearoyl-[acp] => (3R)-3-Hydroxyoctadecanoyl-[acyl-carrier protein]. 3-Oxostearoyl-[acp] + NADPH + H+ <=> (3R)-3-Hydroxyoctadecanoyl-[acyl-carrier protein] + NADP+ (R07763, EC 1.1.1.100). Catalysed by 3-oxoacyl-[acyl-carrier protein] reductase: CUC76_05775, CUC76_16985, CUC76_21585.
(3R)-3-Hydroxyoctadecanoyl-[acyl-carrier protein] => (2E)-Octadecenoyl-[acp]. (3R)-3-Hydroxyoctadecanoyl-[acyl-carrier protein] <=> (2E)-Octadecenoyl-[acp] + H2O (R07764, EC 2.3.1.-, 4.2.1.-). Catalysed by 3-hydroxyacyl-[acyl-carrier-protein] dehydratase: fabZ.
(2E)-Octadecenoyl-[acp] => Octadecanoyl-[acyl-carrier protein]. (2E)-Octadecenoyl-[acp] + NADH + H+ <=> Octadecanoyl-[acyl-carrier protein] + NAD+ (R07765, EC 1.3.1.9). Catalysed by enoyl-[acyl-carrier protein] reductase I: CUC76_04265.

Modules complete in this genome
beta-Oxidation, acyl-CoA synthesis (M00086)
Fatty acid biosynthesis, initiation (M00082)
Fatty acid biosynthesis, elongation (M00083)
beta-Oxidation (M00087)
